One subsystem of AGORA 1.03 Haemophilus haemolyticus M19501, a genome-scale metabolic model of Haemophilus haemolyticus M19501: 8 reactions and 7 genes.

1. Amylomaltase (maltotriose), EC 2.4.1.25
   Maltose + maltotriose → D-glucose + Maltotetraose  (cytosol)
   Genes: g.23309.CDS.1143

2. Amylomaltase (maltotetraose), EC 2.4.1.25
   Maltose + Maltotetraose → D-glucose + maltopentaose  (cytosol)
   Genes: g.23309.CDS.1143

3. Amylomaltase (maltopentaose), EC 2.4.1.25
   Maltose + maltopentaose → D-glucose + Maltohexaose  (cytosol)
   Genes: g.23309.CDS.1143

4. Amylomaltase (maltohexaose), EC 2.4.1.25
   Maltose + Maltohexaose → D-glucose + maltoheptaose  (cytosol)
   Genes: g.23309.CDS.1143

5. glycogen synthase (ADPGlc), EC 2.4.1.21
   ADP alpha-D-glucoside(2-) → ADP + Glycogen + proton  (cytosol)
   Genes: g.23309.CDS.1598 or g.23309.CDS.885

6. glycogen phosphorylase
   Glycogen + hydrogenphosphate → D-Glucose 1-phosphate  (cytosol)
   Genes: g.23309.CDS.342 or g.23309.CDS.1472

7. 3 phospho D glyceroyl phosphate alpha D glucose 1 phosphate 6 phosphotransferase
   3-Phospho-D-glyceroyl phosphate + D-Glucose 1-phosphate ⇌ 3-Phospho-D-glycerate + Alpha-D-Glucose 1,6-bisphosphate  (cytosol)
   Genes: g.23309.CDS.772

8. Alpha-Glucosidase, EC 3.2.1.20
   Water + Maltose → 2 D-glucose  (cytosol)
   Genes: g.23309.CDS.341

Genes: g.23309.CDS.1143, g.23309.CDS.772, g.23309.CDS.342, g.23309.CDS.1472, g.23309.CDS.1598, g.23309.CDS.885, g.23309.CDS.341

Subsystem: Starch and sucrose metabolism